One subsystem of HS_578T (SysBioChalmers/EnzymeConstrained_humanModels), a genome-scale metabolic model of Homo sapiens: 17 reactions and 24 genes.

1. HMR_3933, EC 1.1.1.284
   formylglutathione + H+ + NADH <=> hydroxymethylglutathione + NAD+  (cytosol)
   Genes: ADH5
   Evidence: PMID 18288723

2. HMR_3937, EC 3.1.2.12
   formylglutathione + H2O => formate + GSH + H+  (cytosol)
   Genes: ESD
   Evidence: PMID 18288723

3. HMR_4116, EC 1.11.1.9, 1.11.1.15
   2 GSH + H2O2 => GSSG + 2 H2O  (cytosol)
   Genes: GPX7 or PRDX1 or PRDX6 or PRDX5 or GPX8 or PRDX3 or GPX4 or PRDX2 or GPX1
   Evidence: PMID 12427732, 2229017, 25178, 28781, 4209402, 6882790, 7437054

4. HMR_3868, EC 1.8.1.7
   GSSG + H+ + NADH => 2 GSH + NAD+  (cytosol)
   Genes: GSR
   Evidence: PMID 10781871, 12821209, 237878, 31912, 4380255, 8981046, 9621574

5. HMR_4175, EC 2.3.2.2, 3.4.11.4
   GSH + H2O => cys-gly + glutamate  (cytosol)
   Genes: GGT5 or GGT1 or GGT7 or GGTLC3
   Evidence: PMID 1968061, 3511062

6. HMR_4328, EC 3.4.11.1, 3.4.11.2
   cys-gly + H2O => cysteine + glycine  (cytosol)
   Genes: LAP3 or NPEPPS or ANPEP
   Evidence: PMID 16189153, 9751082

7. HMR_4324, EC 6.3.2.2
   ATP + cysteine + glutamate => ADP + gamma-glutamyl-cysteine + H+ + Pi  (cytosol)
   Genes: GCLC and GCLM
   Evidence: PMID 10218110, 10978506

8. HMR_4326, EC 6.3.2.3
   ATP + gamma-glutamyl-cysteine + glycine => ADP + GSH + H+ + Pi  (cytosol)
   Genes: GSS
   Evidence: PMID 10978506, 11080313, 2888673

9. HMR_8769, EC 2.3.2.2
   alanine [cytosol] + GSH [cytosol] => (5-L-glutamyl)-L-amino acid [extracellular] + cys-gly [extracellular]
   Genes: GGT5 or GGT1 or GGT7

10. HMR_8770, EC 2.3.2.4
   (5-L-glutamyl)-L-amino acid [extracellular] => 5-oxoproline [cytosol] + alanine [cytosol]
   Genes: GGCT

11. HMR_3889, EC 3.5.2.9
   5-oxoproline + ATP + 2 H2O => ADP + glutamate + H+ + Pi  (cytosol)
   Genes: OPLAH
   Evidence: PMID 10078874, 9516961

12. HMR_4329, EC 3.4.11.1, 3.4.11.2
   cys-gly + H2O => cysteine + glycine  (extracellular)
   Genes: LAP3 or NPEPPS or ANPEP
   Evidence: PMID 16189153, 9751082

13. HMR_4708, EC 2.3.2.4
   gamma-glutamyl-cysteine => 5-oxoproline + cysteine  (cytosol)
   Genes: GGCT
   Evidence: PMID 6137189

14. HMR_4120, EC 1.11.1.9, 1.11.1.15
   2 GSH + H2O2 => GSSG + 2 H2O  (extracellular)
   Genes: GPX7 or PRDX1 or PRDX6 or PRDX5 or GPX8 or PRDX3 or GPX4 or PRDX2 or GPX1
   Evidence: PMID 12427732, 2229017, 25178, 28781, 4209402, 6882790, 7437054

15. HMR_4176, EC 2.3.2.2, 3.4.11.4
   GSH + H2O => cys-gly + glutamate  (extracellular)
   Genes: GGT5 or GGT1 or GGT7 or GGTLC3
   Evidence: PMID 1968061, 3511062

16. HMR_3869, EC 1.8.1.7
   GSSG + H+ + NADH => 2 GSH + NAD+  (mitochondria)
   Genes: GSR
   Evidence: PMID 10781871, 12821209, 237878, 31912, 4380255, 8981046, 9621574

17. HMR_4121, EC 1.11.1.9, 1.11.1.15
   2 GSH + H2O2 => GSSG + 2 H2O  (mitochondria)
   Genes: GPX7 or PRDX1 or PRDX6 or PRDX5 or GPX8 or PRDX3 or GPX4 or PRDX2 or GPX1
   Evidence: PMID 12427732, 2229017, 25178, 28781, 4209402, 6882790, 7437054

Subsystem: Glutathione metabolism